# Polyketide sugar unit biosynthesis - Pseudonocardia sp. EC080625-04
KEGG pathway psee00523
Organism: Pseudonocardia sp. EC080625-04 (Prokaryotes > Bacteria > Actinomycetota > Pseudonocardia)
Projected from a reference pathway through KEGG orthologs, so not all of it need apply to this organism.
Class: Metabolism > Metabolism of terpenoids and polyketides

dTDP-L-Rha biosynthesis, Glc-1P => dTDP-L-Rha (module M00793, partly present):
(1) D-Glucose 1-phosphate => dTDP-glucose. dTTP + D-Glucose 1-phosphate <=> Diphosphate + dTDP-glucose (R02328, EC 2.7.7.24). Catalysed by glucose-1-phosphate thymidylyltransferase: FRP1_04215, FRP1_04355.
(2) dTDP-glucose => dTDP-4-oxo-6-deoxy-D-glucose. dTDP-glucose <=> dTDP-4-oxo-6-deoxy-D-glucose + H2O (R06513, EC 4.2.1.46). Catalysed by dTDP-glucose 4,6-dehydratase: FRP1_04220, FRP1_04365.
(3) dTDP-4-oxo-6-deoxy-D-glucose <=> dTDP-4-dehydro-beta-L-rhamnose (R06514, EC 5.1.3.13). Catalysed by dTDP-4-dehydrorhamnose 3,5-epimerase: FRP1_04225, FRP1_04290.
(4) dTDP-4-dehydro-beta-L-rhamnose => dTDP-L-rhamnose. Reaction R02777. No gene is listed for this step.

Further reactions:
* dTDP-6-deoxy-beta-L-talose <=> dTDP-L-rhamnose (R10279, EC 5.1.3.25). Catalysed by dTDP-L-rhamnose 4-epimerase: FRP1_24855.
